Lactobacillus iners SPIN 1401G (Tjmoutinho/Lactobacillus): Histidine metabolism
Organism: Lactobacillus iners SPIN 1401G
3 reactions and 3 genes.
The model file names no subsystems; reactions are grouped by the subsystem or pathway that their identifiers have in BiGG, VMH, KEGG or MetaCyc, so a group may be only a fragment of its pathway.

1. rxn02942, EC 3.5.2.-
   N-Formimino-L-aspartate <-> H2O + Imidazolone acetate  (cytosol)
   Genes: 879295_._3_._peg_._1164

2. N-Formyl-L-aspartate amidohydrolase, EC 3.5.1.15, 3.5.1.8
   H2O + N-Formyl-L-aspartate <-> L-Aspartate + Formate  (cytosol)
   Genes: 879295_._3_._peg_._832

3. 5-Formiminotetrahydrofolate:L-glutamate N-formiminotransferase, EC 2.1.2.5
   L-Glutamate + 5-Formiminotetrahydrofolate <-> Tetrahydrofolate + N-Formimino-L-glutamate  (cytosol)
   Genes: 879295_._3_._peg_._1033